PR_RA_Cellulose (itsamit/BovineGut): Zeatin biosynthesis
Organism: an organism or community that the file does not name
4 reactions and 2 genes.
The model file names no subsystems; reactions are grouped by the subsystem or pathway that their identifiers have in BiGG, VMH, KEGG or MetaCyc, so a group may be only a fragment of its pathway.

reaction | equation | compartment | EC | gene rule | PMID
2-Isopentenyl-diphosphate:ATP delta2-isopentenyltransferase | ATP + DMAPP <=> Isopentenyl-ATP + PPi + H+ | c0ra | 2.5.1.-, 2.5.1.112 | fig|6666666.1104744.peg.2083 | -
2-Isopentenyl-diphosphate:ADP delta2-isopentenyltransferase | ADP + DMAPP <=> Isopentenyl-ADP + PPi + H+ | c0ra | 2.5.1.-, 2.5.1.112 | fig|6666666.1104744.peg.2083 | -
2-Isopentenyl-diphosphate:ATP delta2-isopentenyltransferase | ATP + DMAPP <=> Isopentenyl-ATP + PPi + H+ | c0pr | 2.5.1.-, 2.5.1.112 | fig|6666666.670881.peg.2373 | -
2-Isopentenyl-diphosphate:ADP delta2-isopentenyltransferase | ADP + DMAPP <=> Isopentenyl-ADP + PPi + H+ | c0pr | 2.5.1.-, 2.5.1.112 | fig|6666666.670881.peg.2373 | -

Genes: fig|6666666.1104744.peg.2083, fig|6666666.670881.peg.2373